Path2Models BMID000000142466: One carbon pool by folate
Organism: Staphylococcus aureus (strain 04-02981)
21 reactions and 12 genes.
The model assigns no subsystems; reactions are grouped by the KEGG pathway of their KEGG reaction, so a group may be only a fragment of its pathway. Arrows are two-way because the pipeline did not curate directions.

1. 5,10-Methylenetetrahydrofolate:dUMP C-methyltransferase, EC 2.1.1.45
   (6R)-5,10-methylenetetrahydrofolate + dUMP <-> dTMP + dihydrofolate(2-)  (intracellular)
   Genes: SA2981_1381
   KEGG R02101

2. 5,6,7,8-tetrahydrofolate:NAD+ oxidoreductase, EC 1.5.1.3
   H(+) + NADH(2-) + dihydrofolate(2-) <-> (6S)-5,6,7,8-tetrahydrofolate + NAD(+)  (intracellular)
   Genes: SA2981_1380
   KEGG R00936

3. dihydrofolate:NAD+ oxidoreductase, EC 1.5.1.3
   H(+) + NADH(2-) + folate <-> dihydrofolate(2-) + NAD(+)  (intracellular)
   Genes: SA2981_1380
   KEGG R02235

4. 5,6,7,8-tetrahydrofolate:NADP+ oxidoreductase, EC 1.5.1.3
   H(+) + dihydrofolate(2-) + NADPH <-> NADP(+) + (6S)-5,6,7,8-tetrahydrofolate  (intracellular)
   Genes: SA2981_1380
   KEGG R00939

5. dihydrofolate:NADP+ oxidoreductase, EC 1.5.1.3
   H(+) + NADPH + folate <-> dihydrofolate(2-) + NADP(+)  (intracellular)
   Genes: SA2981_1380
   KEGG R02236

6. 5,10-methylenetetrahydrofolate:NADP+ oxidoreductase, EC 1.5.1.5
   (6R)-5,10-methylenetetrahydrofolate + NADP(+) <-> (6R)-5,10-methenyltetrahydrofolate + NADPH  (intracellular)
   Genes: SA2981_1019
   KEGG R01220

7. R04326, EC 2.1.2.2
   H2O + N(1)-(5-phospho-D-ribosyl)glycinamide(1-) + (6R)-5,10-methenyltetrahydrofolate <-> 2 H(+) + N(2)-formyl-N(1)-(5-phospho-D-ribosyl)glycinamide(2-) + (6S)-5,6,7,8-tetrahydrofolate  (intracellular)
   Genes: SA2981_1028
   KEGG R04326

8. 10-Formyltetrahydrofolate:5'-phosphoribosylglycinamide formyltransferase, EC 2.1.2.2
   H(+) + N(2)-formyl-N(1)-(5-phospho-D-ribosyl)glycinamide(2-) + (6S)-5,6,7,8-tetrahydrofolate <-> 10-formyltetrahydrofolate(2-) + N(1)-(5-phospho-D-ribosyl)glycinamide(1-)  (intracellular)
   Genes: SA2981_1028 or SA2981_1029 or SA2981_1690
   KEGG R04325

9. 10-Formyltetrahydrofolate:5'-phosphoribosyl-5-amino-4-imidazolecarboxamide formyltransferase, EC 2.1.2.3
   10-formyltetrahydrofolate(2-) + 5-amino-1-(5-phospho-D-ribosyl)imidazole-4-carboxamide(2-) <-> 5-formamido-1-(5-phospho-D-ribosyl)imidazole-4-carboxamide(2-) + (6S)-5,6,7,8-tetrahydrofolate  (intracellular)
   Genes: SA2981_1029 or SA2981_1028 or SA2981_1690
   KEGG R04560

10. 5,10-Methylenetetrahydrofolate:glycine hydroxymethyltransferase, EC 2.1.2.1
   (6R)-5,10-methylenetetrahydrofolate + H2O + glycine <-> L-serine + (6S)-5,6,7,8-tetrahydrofolate  (intracellular)
   Genes: SA2981_2053 or SA2981_1495
   KEGG R00945

11. S-aminomethyldihydrolipoylprotein:(6S)-tetrahydrofolate aminomethyltransferase (ammonia-forming), EC 2.1.2.10
   NH4(+) + dihydrolipoylprotein + (6R)-5,10-methylenetetrahydrofolate <-> (6S)-5,6,7,8-tetrahydrofolate + S(8)-aminomethyldihydrolipoylprotein  (intracellular)
   Genes: SA2981_1495 or SA2981_2053
   KEGG R04125

12. 10-Formyltetrahydrofolate:L-methionyl-tRNA N-formyltransferase, EC 2.1.2.9
   (6S)-5,6,7,8-tetrahydrofolate + N-formylmethionyl-tRNA(fMet) <-> 10-formyltetrahydrofolate(2-) + Met-tRNA(Met)  (intracellular)
   Genes: SA2981_1174
   KEGG R03940

13. 5,10-Methenyltetrahydrofolate 5-hydrolase (decyclizing), EC 3.5.4.9, 6.3.4.3
   H2O + (6R)-5,10-methenyltetrahydrofolate <-> H(+) + 10-formyltetrahydrofolate(2-)  (intracellular)
   Genes: SA2981_1019
   KEGG R01655

14. Formate:tetrahydrofolate ligase (ADP-forming), EC 3.5.4.9, 6.3.4.3
   ATP + formate + (6S)-5,6,7,8-tetrahydrofolate <-> 10-formyltetrahydrofolate(2-) + ADP + phosphate  (intracellular)
   Genes: SA2981_1690 or SA2981_1028 or SA2981_1029
   KEGG R00943

15. 5,6,7,8-tetrahydrofolate:NAD+ oxidoreductase, EC 1.5.1.3
   2 H(+) + 2 NADH(2-) + folate <-> (6S)-5,6,7,8-tetrahydrofolate + 2 NAD(+)  (intracellular)
   Genes: SA2981_1380
   KEGG R00937

16. 5,10-methylenetetrahydrofolate:NAD+ oxidoreductase, EC 1.5.1.15, 1.5.1.5
   (6R)-5,10-methylenetetrahydrofolate + NAD(+) <-> NADH(2-) + (6R)-5,10-methenyltetrahydrofolate  (intracellular)
   Genes: SA2981_1019
   KEGG R01218

17. S-Aminomethyldihydrolipoylprotein:(6S)-tetrahydrofolate aminomethyltransferase (ammonia-forming), EC 2.1.2.10
   H2O + (6R)-5,10-methenyltetrahydrofolate <-> H(+) + 5-Formyltetrahydrofolate  (intracellular)
   Genes: SA2981_1495
   KEGG R02300

18. 5,6,7,8-tetrahydrofolate:NADP+ oxidoreductase, EC 1.5.1.3
   2 H(+) + 2 NADPH + folate <-> 2 NADP(+) + (6S)-5,6,7,8-tetrahydrofolate  (intracellular)
   Genes: SA2981_1380
   KEGG R00940

19. 5-Formiminotetrahydrofolate:L-glutamate N-formiminotransferase, EC 2.1.2.5, 4.3.1.4
   L-glutamate + 5-formimidoyltetrahydrofolate(2-) <-> N-formimidoyl-L-glutamate(1-) + (6S)-5,6,7,8-tetrahydrofolate  (intracellular)
   Genes: SA2981_2273
   KEGG R02287

20. 5-Methyltetrahydrofolate:L-homocysteine S-methyltransferase, EC 2.1.1.13, 2.1.1.14
   L-methionine zwitterion + (6S)-5,6,7,8-tetrahydrofolate <-> homocysteine zwitterion + 5-methyltetrahydrofolate(2-)  (intracellular)
   Genes: SA2981_0354 or SA2981_0355
   KEGG R00946

21. 5,10-Methylenetetrahydrofolate:D-alanine 2-hydroxymethyltransferase, EC 2.1.2.7
   D-alanine zwitterion + (6R)-5,10-methylenetetrahydrofolate + H2O <-> 2-methylserine zwitterion + (6S)-5,6,7,8-tetrahydrofolate  (intracellular)
   Genes: SA2981_1495 or SA2981_2053
   KEGG R01225

Genes: SA2981_1028, SA2981_1029, SA2981_1690, SA2981_1381, SA2981_2053, SA2981_1495, SA2981_1380, SA2981_1019, SA2981_1174, SA2981_2273, SA2981_0354, SA2981_0355